One subsystem of ModelinRefCondition_aicar_c (bgoli/cbmpy-dev), a genome-scale metabolic model of an organism or community that the file does not name: 19 reactions.
The model file names no subsystems; reactions are grouped by the subsystem or pathway that their identifiers have in BiGG, VMH, KEGG or MetaCyc, so a group may be only a fragment of its pathway.

- alpha-D-Galactose 1-phosphate + UDPglucose <-> UDPgalactose + D-Glucose 1-phosphate in the cytosol. UDPglucose--hexose-1-phosphate uridylyltransferase (EC 2.7.7.12), no gene assigned.
- D-Glucose 1-phosphate <-> D-Glucose 6-phosphate in the cytosol. phosphoglucomutase (EC 5.4.2.2, 5.4.2.5, 5.4.2.8), no gene assigned.
- UDPglucose <-> UDPgalactose in the cytosol. UDPglucose 4-epimerase (EC 5.1.3.2), no gene assigned.
- H+ + Nicotinamide adenine dinucleotide - reduced + L-Lactaldehyde <-> Nicotinamide adenine dinucleotide + (S)-Propane-1,2-diol in the cytosol. lacaldehyde reductase (S-propane-1,2-diol forming) (EC 1.1.1.77), no gene assigned.
- ATP + D-Fructose -> ADP + H+ + D-Fructose 6-phosphate in the cytosol. D-fructokinase // D-fructose(D-mannose)kinase // fructokinase // fructokinase (phosphorylating) (EC 2.7.1.1, 2.7.1.4), no gene assigned.
- D-Mannose 6-phosphate <-> D-Fructose 6-phosphate in the cytosol. mannose-6-phosphate isomerase (EC 5.3.1.8), no gene assigned.
- alpha-D-Ribose 1-phosphate <-> alpha-D-Ribose 5-phosphate in the cytosol. phosphopentomutase (EC 5.4.2, 5.4.2.2, 5.4.2.7), no gene assigned.
- H2O + 2-Phosphoglycolate -> Phosphate + Glycolate in the cytosol. Phosphoglycolate phosphatase (EC 3.1.3.18), no gene assigned.
- D-Mannose 1-phosphate <-> D-Mannose 6-phosphate in the cytosol. phosphomannomutase (EC 5.4.2.8), no gene assigned.
- ATP + Deoxyribose -> ADP + H+ + 2-Deoxy-D-ribose 5-phosphate in the cytosol. Deoxyribokinase (EC 2.7.1.15), no gene assigned.
- 2-Deoxy-D-ribose 5-phosphate -> Acetaldehyde + Glyceraldehyde 3-phosphate in the cytosol. deoxyribose-phosphate aldolase (EC 4.1.2.4), no gene assigned.
- H+ + Nicotinamide adenine dinucleotide - reduced + D-Glyceraldehyde <-> Nicotinamide adenine dinucleotide + Glycerol in the cytosol. alcohol dehydrogenase (glycerol) (EC 1.1.1.21, 1.1.1.72), no gene assigned.
- Nicotinamide adenine dinucleotide + Glycerol -> H+ + Nicotinamide adenine dinucleotide - reduced + Dihydroxyacetone in the cytosol. Glycerol dehydrogenase (EC 1.1.1.6), no gene assigned.
- ATP + Glycerol -> ADP + H+ + Glycerol 3-phosphate in the cytosol. glycerol kinase (EC 2.7.1.30), no gene assigned.
- Nicotinamide adenine dinucleotide + Glycerol 3-phosphate <-> H+ + Nicotinamide adenine dinucleotide - reduced + Dihydroxyacetone phosphate in the cytosol. glycerol-3-phosphate dehydrogenase (NAD) (EC 1.1.1.94), no gene assigned.
- ATP + D-Tagatose 6-phosphate -> ADP + H+ + D-Tagatose 1,6-biphosphate in the cytosol. Phosphofructokinase (2) (EC 2.7.1.11, 2.7.1.144, 2.7.1.56), no gene assigned.
- H2O + Cytidine -> Cytosine + D-Ribose in the cytosol. Cytidine hydrolase (EC 3.2.2.3, 3.2.2.8), no gene assigned.
- ATP + D-Ribose -> ADP + H+ + alpha-D-Ribose 5-phosphate in the cytosol. ribokinase (EC 2.7.1.15), no gene assigned.
- H+ + Nicotinamide adenine dinucleotide - reduced + 2-Hydroxy-3-oxopropanoate <-> Nicotinamide adenine dinucleotide + (R)-Glycerate in the cytosol. tartronate semialdehyde reductase (EC 1.1.1, 1.1.1.60), no gene assigned.

Subsystem: Alternate Carbon Metabolism